Polyketide sugar unit biosynthesis in Streptococcus thermophilus JIM 8232
Subsystem of Path2Models BMID000000142727, a genome-scale metabolic model of Streptococcus thermophilus JIM 8232. It holds 4 reactions and 4 genes.
The model assigns no subsystems; reactions are grouped by the KEGG pathway of their KEGG reaction, so a group may be only a fragment of its pathway. Arrows are two-way because the pipeline did not curate directions.

- H(+) + dTDP-4-dehydro-6-deoxy-L-mannose(2-) + NADPH <-> NADP(+) + dTDP-6-deoxy-beta-L-mannose in the intracellular. dTDP-6-deoxy-L-talose:NADP+ 4-oxidoreductase (EC 1.1.1.133, 1.1.1.134), encoded by STH8232_1705.
- dTDP-4-dehydro-6-deoxy-L-mannose(2-) <-> dTDP-4-dehydro-6-deoxy-alpha-D-glucose in the intracellular. dTDP-4-dehydro-6-deoxy-D-glucose 3,5-epimerase (EC 5.1.3.13), encoded by STH8232_1466.
- H2O + dTDP-4-dehydro-6-deoxy-alpha-D-glucose <-> dTDP-alpha-D-glucose in the intracellular. dTDPglucose 4,6-hydro-lyase (EC 4.2.1.46), encoded by STH8232_1465.
- H(+) + diphosphate(3-) + dTDP-alpha-D-glucose <-> H(+) + dTTP(3-) + alpha-D-glucose 1-phosphate(2-) in the intracellular. dTTP:alpha-D-glucose-1-phosphate thymidylyltransferase (EC 2.7.7.24, 2.7.7.33), encoded by STH8232_1467.

Genes: STH8232_1705, STH8232_1466, STH8232_1465, STH8232_1467